Taurine and hypotaurine metabolism in Escherichia coli KTE201
Subsystem of AGORA2 Escherichia coli KTE201, a genome-scale metabolic model of Escherichia coli KTE201, version 2.01. It holds 3 reactions and 7 genes.

1. 3-Sulfoalanine Carboxy-Lyase (LCYSTCBOXL), EC 4.1.1.15, 4.1.1.29
   L-cysteate(1-) + proton -> Carbon dioxide + Taurine  (cytosol)
   Genes: WP_001295380.1 or WP_000978663.1

2. L-arginine:taurine amidinotransferase (TAUAT)
   L-arginine + Taurine <-> Ornithine + Taurocyamine  (cytosol)
   Genes: A15C_RS21140 or A15C_RS09545 or A15C_RS12800 or A15C_RS00585

3. Hypotaurine:NAD+ Oxidoreductase (r0381)
   Water + Hypotaurine + Nicotinamide adenine dinucleotide <-> proton + Nicotinamide adenine dinucleotide - reduced + Taurine  (cytosol)
   Genes: WP_000160795.1